A KEGG organism pathway
Organism: Melissococcus plutonius ATCC 35311 (Prokaryotes > Bacteria > Bacilli > Melissococcus)
Projected from a reference pathway through KEGG orthologs, so not all of it need apply to this organism.

## Reaction sequence 1 (genes listed for only part of it)
1. IMP => Xanthosine 5'-phosphate. IMP + NAD+ + H2O <=> Xanthosine 5'-phosphate + NADH + H+ (R01130, EC 1.1.1.205). Catalysed by IMP dehydrogenase: MPTP_1821.
2. Xanthosine 5'-phosphate => GMP. ATP + Xanthosine 5'-phosphate + Ammonia <=> AMP + Diphosphate + GMP (R01230, EC 6.3.5.2). Catalysed by GMP synthase (glutamine-hydrolysing): MPTP_0223. Alternatively: ATP + Xanthosine 5'-phosphate + L-Glutamine + H2O <=> AMP + Diphosphate + GMP + L-Glutamate (R01231, EC 6.3.5.2). Catalysed by GMP synthase (glutamine-hydrolysing): MPTP_0223.
3. GMP <=> GDP. ATP + GMP <=> ADP + GDP (R00332, EC 2.7.4.8). Catalysed by guanylate kinase: MPTP_0241, MPTP_1556.
4. GDP <=> GTP. Reaction R00330. No gene is listed for this step.

## Reaction sequence 2 (genes listed for only part of it)
1. ADP => dADP. dADP + Thioredoxin disulfide + H2O <=> Thioredoxin + ADP (R02017, EC 1.17.4.1). Catalysed by ribonucleoside-diphosphate reductase alpha chain: MPTP_0541; ribonucleoside-diphosphate reductase beta chain: MPTP_0540.
2. dADP <=> dATP. Reaction R01137. No gene is listed for this step.
3. New starting compound: GDP => dGDP. dGDP + Thioredoxin disulfide + H2O <=> GDP + Thioredoxin (R02019, EC 1.17.4.1). Catalysed by ribonucleoside-diphosphate reductase alpha chain: MPTP_0541; ribonucleoside-diphosphate reductase beta chain: MPTP_0540.
4. dGDP <=> dGTP. Reaction R01857. No gene is listed for this step.
5. New starting compound: CDP => dCDP. dCDP + Thioredoxin disulfide + H2O <=> Thioredoxin + CDP (R02024, EC 1.17.4.1). Catalysed by ribonucleoside-diphosphate reductase alpha chain: MPTP_0541; ribonucleoside-diphosphate reductase beta chain: MPTP_0540.
6. dCDP <=> dCTP. Reaction R02326. No gene is listed for this step.
7. New starting compound: UDP <=> dUDP. dUDP + Thioredoxin disulfide + H2O <=> Thioredoxin + UDP (R02018, EC 1.17.4.1). Catalysed by ribonucleoside-diphosphate reductase alpha chain: MPTP_0541; ribonucleoside-diphosphate reductase beta chain: MPTP_0540.
8. dUDP <=> dUTP. Reaction R02331. No gene is listed for this step.

## Reaction sequence 3 (genes listed for only part of it)
1. UDP <=> dUDP. Reaction R02018 (MPTP_0541, MPTP_0540), as in step 7 of reaction sequence 2.
2. dUDP <=> dUTP. Reaction R02331. No gene is listed for this step.
3. dUTP => dUMP. dUTP + H2O <=> dUMP + Diphosphate (R02100, EC 3.6.1.23). Catalysed by dUTP diphosphatase: MPTP_0033.
4. dUMP => dTMP. dUMP + 5,10-Methylenetetrahydrofolate <=> Dihydrofolate + dTMP (R02101, EC 2.1.1.45). Catalysed by thymidylate synthase: MPTP_1080.
5. dTMP => dTDP. ATP + dTMP <=> ADP + dTDP (R02094, EC 2.7.4.9). Catalysed by dTMP kinase: MPTP_0614.
6. dTDP <=> dTTP. Reaction R02093. No gene is listed for this step.

## Reaction sequence 4 (genes listed for only part of it)
1. IMP => N6-(1,2-Dicarboxyethyl)-AMP. GTP + IMP + L-Aspartate <=> GDP + Orthophosphate + N6-(1,2-Dicarboxyethyl)-AMP (R01135, EC 6.3.4.4). Catalysed by adenylosuccinate synthase: MPTP_0014.
2. N6-(1,2-Dicarboxyethyl)-AMP => AMP. N6-(1,2-Dicarboxyethyl)-AMP <=> Fumarate + AMP (R01083, EC 4.3.2.2). Catalysed by adenylosuccinate lyase: MPTP_1360.
3. AMP <=> ADP. ATP + AMP <=> 2 ADP (R00127, EC 2.7.4.3). Catalysed by adenylate kinase: MPTP_0150.
4. ADP <=> ATP. Reaction R00331. No gene is listed for this step.

## Reaction sequence 5 (genes listed for only part of it)
1. UMP <=> UDP. ATP + UMP <=> ADP + UDP (R00158, EC 2.7.4.22). Catalysed by uridylate kinase: MPTP_1219.
2. UDP <=> UTP. Reaction R00156. No gene is listed for this step.
3. UTP => CTP. ATP + UTP + Ammonia <=> ADP + Orthophosphate + CTP (R00571, EC 6.3.4.2). Catalysed by CTP synthase: MPTP_1021. Alternatively: ATP + UTP + L-Glutamine + H2O <=> ADP + Orthophosphate + CTP + L-Glutamate (R00573, EC 6.3.4.2). Catalysed by CTP synthase: MPTP_1021.
4. CTP <=> CDP. Reaction R00570. No gene is listed for this step.

## Further reactions
  Inosine <=> Hypoxanthine. Inosine + Orthophosphate <=> Hypoxanthine + alpha-D-Ribose 1-phosphate (R01863, EC 2.4.2.1). Catalysed by purine-nucleoside phosphorylase: MPTP_0233; purine-nucleoside phosphorylase: MPTP_0234.
  Guanosine <=> Guanine. Guanosine + Orthophosphate <=> Guanine + alpha-D-Ribose 1-phosphate (R02147, EC 2.4.2.1). Catalysed by purine-nucleoside phosphorylase: MPTP_0233; purine-nucleoside phosphorylase: MPTP_0234.
  Adenine <=> AMP. AMP + Diphosphate <=> Adenine + 5-Phospho-alpha-D-ribose 1-diphosphate (R00190, EC 2.4.2.7). Catalysed by adenine phosphoribosyltransferase: MPTP_1134.
  Hypoxanthine => IMP. IMP + Diphosphate <=> Hypoxanthine + 5-Phospho-alpha-D-ribose 1-diphosphate (R01132, EC 2.4.2.8). Catalysed by hypoxanthine phosphoribosyltransferase: MPTP_0270.
  GMP => IMP. IMP + Ammonia + NADP+ <=> GMP + NADPH + H+ (R01134, EC 1.7.1.7). Catalysed by GMP reductase: MPTP_1243.
  Deoxyguanosine <=> Guanine. Deoxyguanosine + Orthophosphate <=> Guanine + 2-Deoxy-D-ribose 1-phosphate (R01969, EC 2.4.2.1). Catalysed by purine-nucleoside phosphorylase: MPTP_0233; purine-nucleoside phosphorylase: MPTP_0234.
  Guanine => GMP. GMP + Diphosphate <=> Guanine + 5-Phospho-alpha-D-ribose 1-diphosphate (R01229, EC 2.4.2.22, 2.4.2.8). Catalysed by hypoxanthine phosphoribosyltransferase: MPTP_0270; xanthine phosphoribosyltransferase: MPTP_1364.
  dGMP <=> dGDP. ATP + dGMP <=> ADP + dGDP (R02090, EC 2.7.4.8). Catalysed by guanylate kinase: MPTP_0241, MPTP_1556.
  Uracil => UMP. UMP + Diphosphate <=> Uracil + 5-Phospho-alpha-D-ribose 1-diphosphate (R00966, EC 2.4.2.9). Catalysed by uracil phosphoribosyltransferase: MPTP_1542; pyrimidine operon attenuation protein / uracil phosphoribosyltransferase: MPTP_1164.
  Uridine => UMP. ATP + Uridine <=> ADP + UMP (R00964, EC 2.7.1.48). Catalysed by uridine kinase: MPTP_1649.
  Uridine => UMP. GTP + Uridine <=> GDP + UMP (R00968, EC 2.7.1.48). Catalysed by uridine kinase: MPTP_1649.
  Uridine => Uracil. Uridine + H2O <=> Uracil + D-Ribose (R01080, EC 3.2.2.3, 3.2.2.8). Catalysed by pyrimidine-specific ribonucleoside hydrolase: MPTP_0349.
  Uridine <=> Uracil. Uridine + Orthophosphate <=> Uracil + alpha-D-Ribose 1-phosphate (R01876, EC 2.4.2.2). Catalysed by pyrimidine-nucleoside phosphorylase: MPTP_1832.
  Cytidine => CMP. ATP + Cytidine <=> ADP + CMP (R00513, EC 2.7.1.48). Catalysed by uridine kinase: MPTP_1649.
  CMP <=> CDP. ATP + CMP <=> ADP + CDP (R00512, EC 2.7.4.25). Catalysed by CMP/dCMP kinase: MPTP_1061.
  Cytidine => CMP. GTP + Cytidine <=> GDP + CMP (R00517, EC 2.7.1.48). Catalysed by uridine kinase: MPTP_1649.
  Cytidine => Uridine. Cytidine + H2O <=> Uridine + Ammonia (R01878, EC 3.5.4.5). Catalysed by cytidine deaminase: MPTP_0228.
  Cytidine => Cytosine. Cytidine + H2O <=> Cytosine + D-Ribose (R02137, EC 3.2.2.8). Catalysed by pyrimidine-specific ribonucleoside hydrolase: MPTP_0349.
  Cytidine <=> Cytosine. Cytidine + Orthophosphate <=> Cytosine + alpha-D-Ribose 1-phosphate (R02296, EC 2.4.2.2). Catalysed by pyrimidine-nucleoside phosphorylase: MPTP_1832.
  dUMP => dUDP. ATP + dUMP <=> ADP + dUDP (R02098, EC 2.7.4.9). Catalysed by dTMP kinase: MPTP_0614.
  Deoxyuridine => dUMP. ATP + Deoxyuridine <=> ADP + dUMP (R02099, EC 2.7.1.21). Catalysed by thymidine kinase: MPTP_1547.
  dCMP <=> dCDP. ATP + dCMP <=> ADP + dCDP (R01665, EC 2.7.4.25). Catalysed by CMP/dCMP kinase: MPTP_1061.
  Deoxycytidine => Deoxyuridine. Deoxycytidine + H2O <=> Deoxyuridine + Ammonia (R02485, EC 3.5.4.5). Catalysed by cytidine deaminase: MPTP_0228.
  Thymidine => dTMP. ATP + Thymidine <=> ADP + dTMP (R01567, EC 2.7.1.21). Catalysed by thymidine kinase: MPTP_1547.
  Thymidine <=> Thymine. Thymidine + Orthophosphate <=> Thymine + 2-Deoxy-D-ribose 1-phosphate (R01570, EC 2.4.2.2). Catalysed by pyrimidine-nucleoside phosphorylase: MPTP_1832.
  Adenosine <=> Adenine. Adenosine + Orthophosphate <=> Adenine + alpha-D-Ribose 1-phosphate (R01561, EC 2.4.2.1). Catalysed by purine-nucleoside phosphorylase: MPTP_0233; purine-nucleoside phosphorylase: MPTP_0234.
  Xanthine => Xanthosine 5'-phosphate. Xanthosine 5'-phosphate + Diphosphate <=> Xanthine + 5-Phospho-alpha-D-ribose 1-diphosphate (R02142, EC 2.4.2.22, 2.4.2.8). Catalysed by hypoxanthine phosphoribosyltransferase: MPTP_0270; xanthine phosphoribosyltransferase: MPTP_1364.
  Xanthosine <=> Xanthine. Xanthosine + Orthophosphate <=> Xanthine + alpha-D-Ribose 1-phosphate (R02297, EC 2.4.2.1). Catalysed by purine-nucleoside phosphorylase: MPTP_0233; purine-nucleoside phosphorylase: MPTP_0234.
  ATP => dATP. ATP + Formate <=> dATP + CO2 + H2O (R11634, EC 1.1.98.6). Catalysed by ribonucleoside-triphosphate reductase (formate): MPTP_0622.
  GTP => dGTP. GTP + Formate <=> dGTP + CO2 + H2O (R11633, EC 1.1.98.6). Catalysed by ribonucleoside-triphosphate reductase (formate): MPTP_0622.
  UTP => dUTP. UTP + Formate <=> dUTP + CO2 + H2O (R11635, EC 1.1.98.6). Catalysed by ribonucleoside-triphosphate reductase (formate): MPTP_0622.
  CTP => dCTP. CTP + Formate <=> dCTP + CO2 + H2O (R11636, EC 1.1.98.6). Catalysed by ribonucleoside-triphosphate reductase (formate): MPTP_0622.
  Deoxyinosine <=> Hypoxanthine. Deoxyinosine + Orthophosphate <=> Hypoxanthine + 2-Deoxy-D-ribose 1-phosphate (R02748, EC 2.4.2.1). Catalysed by purine-nucleoside phosphorylase: MPTP_0233; purine-nucleoside phosphorylase: MPTP_0234.
  dAMP <=> dADP. ATP + dAMP <=> ADP + dADP (R01547, EC 2.7.4.3). Catalysed by adenylate kinase: MPTP_0150.
  Deoxyadenosine <=> Adenine. Deoxyadenosine + Orthophosphate <=> Adenine + 2-Deoxy-D-ribose 1-phosphate (R02557, EC 2.4.2.1). Catalysed by purine-nucleoside phosphorylase: MPTP_0233; purine-nucleoside phosphorylase: MPTP_0234.

The pathway described above: Nucleotide metabolism - Melissococcus plutonius ATCC 35311
KEGG pathway mps01232
Class: Pathway map
